Pathway: Vitamin B6 metabolism - Capnocytophaga sp. FDAARGOS_737
KEGG pathway capf00750
Organism: Capnocytophaga sp. FDAARGOS_737 (Prokaryotes > Bacteria > Bacteroidota > Capnocytophaga)
Derived from the reference map by orthology, which does not show that the pathway is active here.
Only part of this genome's gene assignments is listed here.
Class: Metabolism > Metabolism of cofactors and vitamins

Reactions:
- 2-Oxo-3-hydroxy-4-phosphobutanoate <=> O-Phospho-4-hydroxy-L-threonine. O-Phospho-4-hydroxy-L-threonine + 2-Oxoglutarate <=> 2-Oxo-3-hydroxy-4-phosphobutanoate + L-Glutamate (R05085, EC 2.6.1.52). Catalysed by phosphoserine aminotransferase: serC (FOC45_03100).
- 3-Amino-2-oxopropyl phosphate => Pyridoxine phosphate. 3-Amino-2-oxopropyl phosphate + 1-Deoxy-D-xylulose 5-phosphate <=> Pyridoxine phosphate + Orthophosphate + 2 H2O (R05838, EC 2.6.99.2). Catalysed by pyridoxine 5-phosphate synthase: FOC45_10930.
- Pyridoxine phosphate => Pyridoxal phosphate. Pyridoxine phosphate + Oxygen <=> Hydrogen peroxide + Pyridoxal phosphate (R00278, EC 1.4.3.5). Catalysed by pyridoxamine 5'-phosphate oxidase: pdxH (FOC45_01550).
- Pyridoxine <=> Pyridoxal. Pyridoxine + Oxygen <=> Pyridoxal + Hydrogen peroxide (R01711, EC 1.4.3.5). Catalysed by pyridoxamine 5'-phosphate oxidase: pdxH.
- Pyridoxamine phosphate => Pyridoxal phosphate. Pyridoxamine phosphate + H2O + Oxygen <=> Pyridoxal phosphate + Ammonia + Hydrogen peroxide (R00277, EC 1.4.3.5). Catalysed by pyridoxamine 5'-phosphate oxidase: pdxH.
- Pyridoxamine <=> Pyridoxal. Pyridoxamine + H2O + Oxygen <=> Pyridoxal + Ammonia + Hydrogen peroxide (R01710, EC 1.4.3.5). Catalysed by pyridoxamine 5'-phosphate oxidase: pdxH.
